AGORA2 Pseudomonas aeruginosa 39016: Valine, leucine, and isoleucine metabolism
Organism: Pseudomonas aeruginosa 39016
54 reactions and 91 genes.
Reactions are grouped by the subsystem they have in other AGORA2 strains.

- 2-methylbutanoyl-CoA(4-) + dihydrolipoamide <=> S-(2-Methylbutanoyl)-dihydrolipoamide + CoA in the cytoplasm. (S)-2-methylbutanoyl-CoA:enzyme N6-(dihydrolipoyl)lysine S-(2-methylbutanoyl)transferase (EC 2.3.1.168), encoded by PA39016_RS12675.
- dihydrolipoamide + Isovaleryl-CoA <=> S-(2-Methylbutanoyl)-dihydrolipoamide + CoA in the cytoplasm. 3-methylbutanoyl-CoA:enzyme N6-(dihydrolipoyl)lysine (EC 2.3.1.168), encoded by PA39016_RS12675.
- 2-Methyl-1-hydroxybutyl-TPP + lipoamide <=> S-(2-Methylbutanoyl)-dihydrolipoamide + Thiamine diphosphate in the cytoplasm. LPAMMBT2 (EC 1.2.4.4), encoded by (PA39016_RS19895 or PA39016_RS12665) and (PA39016_RS19900 or PA39016_RS12660).
- 3-methyl-2-oxobutanoate + H+ + Thiamine diphosphate => 2-Methyl-1-hydroxypropyl-TPP + CO2 in the cytoplasm. Branched-chain alpha-keto acid dehydrogenase, E1 component, beta subunit (EC 1.2.4.4), encoded by (PA39016_RS12660 or PA39016_RS19900) and (PA39016_RS12665 or PA39016_RS19895).
- 2-Methyl-1-hydroxypropyl-TPP + lipoamide <=> S-(2-Methylpropanoyl)-dihydrolipoamide + Thiamine diphosphate in the cytoplasm. LPAMMPT (EC 1.2.4.4), encoded by (PA39016_RS12665 or PA39016_RS19895) and (PA39016_RS12660 or PA39016_RS19900).
- dihydrolipoamide + isobutyryl-CoA(4-) <=> S-(2-Methylpropanoyl)-dihydrolipoamide + CoA in the cytoplasm. 2-methylpropanoyl-coa[c]:enzyme N6-(dihydrolipoyl)lysine (EC 2.3.1.168), encoded by PA39016_RS12675.
- 3-methyl-2-oxopentanoate + H+ + Thiamine diphosphate => 2-Methyl-1-hydroxybutyl-TPP + CO2 in the cytoplasm. 3 methyl 2 oxopentanoate decarboxylase (EC 1.2.4.4), encoded by (PA39016_RS12660 or PA39016_RS19900) and (PA39016_RS12665 or PA39016_RS19895).
- 4-methyl-2-oxopentanoate + H+ + Thiamine diphosphate => 3-Methyl-1-hydroxybutyl-TPP + CO2 in the cytoplasm. 4-methyl-2-oxopentanoate decarboxylase (EC 1.2.4.4), encoded by (PA39016_RS19900 or PA39016_RS12660) and (PA39016_RS12665 or PA39016_RS19895).
- 3-Methyl-1-hydroxybutyl-TPP + lipoamide <=> S-(3-Methylbutanoyl)-dihydrolipoamide + Thiamine diphosphate in the cytoplasm. LPAMMBT (EC 1.2.4.4), encoded by (PA39016_RS12660 or PA39016_RS19900) and (PA39016_RS12665 or PA39016_RS19895).
- 2-Oxobutanoate + Hydroxy ethyl Thiamin diphosphate <=> (S)-2-Aceto-2-hydroxybutanoate + Thiamine diphosphate in the cytoplasm. (S)-2-Aceto-2-hydroxybutanoate pyruvate-lyase (carboxylating) (EC 2.2.1.6), encoded by 798130.4.3549_7.peg or 798130.4.3550_6.peg.
- (S)-2-Aceto-2-hydroxybutanoate <=> (R)-3-Hydroxy-3-methyl-2-oxopentanoate in the cytoplasm. (S)-2-Aceto-2-hydroxybutanoate isomerase (EC 1.1.1.86, 5.4.99.3), encoded by WP_003095066.1 or PA39016_RS27215 or PA39016_RS27215 or WP_003095066.1.
- (R)-2,3-Dihydroxy-3-methylpentanoate + NADP+ <=> (R)-3-Hydroxy-3-methyl-2-oxopentanoate + H+ + NADPH in the cytoplasm. (R)-2,3-Dihydroxy-3-methylpentanoate:NADP+ oxidoreductase (EC 1.1.1.86), encoded by PA39016_RS27215 or WP_003095066.1 or PA39016_RS27215 or WP_003095066.1.
- (S)-2-Aceto-2-hydroxybutanoate + H+ + NADPH <=> (R)-2,3-Dihydroxy-3-methylpentanoate + NADP+ in the cytoplasm. ketol-acid reductoisomerase (2-Acetolactate) (EC 1.1.1.86), encoded by 798130.4.3548.peg.
- (R)-2,3-Dihydroxy-3-methylpentanoate => 3-methyl-2-oxopentanoate + H2O in the cytoplasm. Dihydroxy-acid dehydratase (2,3-dihydroxy-3-methylpentanoate) (EC 4.2.1.9), encoded by 798130.4.3907.peg.
- 2-Oxoglutarate + L-isoleucine <=> 3-methyl-2-oxopentanoate + L-glutamate in the cytoplasm. Isoleucine Transaminase (EC 2.6.1.42), encoded by 798130.4.3959_18.peg.
- 2-Oxoglutarate + L-leucine <=> 4-methyl-2-oxopentanoate + L-glutamate in the cytoplasm. Leucine Transaminase (EC 2.6.1.42, 2.6.1.6, 2.6.1.67), encoded by 798130.4.3959_18.peg.
- 4-methyl-2-oxopentanoate + CoA + NAD+ <=> CO2 + Isovaleryl-CoA + NADH in the cytoplasm. 2-oxoisovalerate dehydrogenase (acylating; 4-methyl-2-oxopentaoate) (EC 1.2.1.25), no gene assigned.
- FAD + Isovaleryl-CoA <=> 3-methylbut-2-enoyl-CoA(4-) + FADH2 in the cytoplasm. 3-Methylbutanoyl-CoA:(acceptor) 2,3-oxidoreductase (EC 1.3.8.4), encoded by WP_003088600.1 or WP_003092194.1 or PA39016_RS11225 or PA39016_RS12640.
- 3-methylbut-2-enoyl-CoA(4-) + ATP + Bicarbonate <=> trans-3-methylglutaconyl-CoA(5-) + ADP + H+ + phosphate in the cytoplasm. Methylcrotonyl-CoA carboxylase (EC 6.4.1.4), encoded by PA39016_RS11210 or (unknown gene and PA39016_RS11220).
- Hydroxymethylglutaryl-CoA <=> trans-3-methylglutaconyl-CoA(5-) + H2O in the cytoplasm. (S)-3-Hydroxy-3-methylglutaryl-CoA hydro-lyase (EC 4.2.1.18), encoded by PA39016_RS11215 or PA39016_RS11215.
- 2-Oxoglutarate + L-valine <=> 3-methyl-2-oxobutanoate + L-glutamate in the cytoplasm. Valine Transaminase (EC 2.6.1.42, 2.6.1.6), encoded by 798130.4.3959_18.peg.
- 3-Carboxy-3-hydroxy-4-methylpentanoate + CoA + H+ <=> 3-methyl-2-oxobutanoate + Acetyl-CoA + H2O in the cytoplasm. 3-methyl-2-oxobutanoate synthase (EC 2.3.3.13, 4.1.3.12), encoded by 798130.4.2435.peg or 798130.4.5578.peg.
- 3-methyl-2-oxobutanoate + CoA + NAD+ => CO2 + isobutyryl-CoA(4-) + NADH in the cytoplasm. 2-oxoisovalerate dehydrogenase (acylating; 3-methyl-2-oxobutanoate) (EC 1.2.1.25), no gene assigned.
- 2 isobutyryl-CoA(4-) + O2 => 2 2-Methylprop-2-enoyl-CoA + 2 H2O in the cytoplasm. acyl-CoA dehydrogenase (Isobutiryl-CoA) (EC 1.3.8.1), encoded by PA39016_RS28750 or PA39016_RS25270 or PA39016_RS08825 or PA39016_RS14220.
- FAD + isobutyryl-CoA(4-) <=> 2-Methylprop-2-enoyl-CoA + FADH2 in the cytoplasm. 2-Methylpropanoyl-coa[c]:(acceptor) 2,3-oxidoreductase (EC 1.3.8.1, 1.3.8.7, 1.3.99.12), encoded by PA39016_RS03720 or PA39016_RS28840 or PA39016_RS06585 or PA39016_RS05690 or PA39016_RS05700 or PA39016_RS04670 or PA39016_RS28835.
- H+ + Pyruvate + Thiamine diphosphate => CO2 + Hydroxy ethyl Thiamin diphosphate in the cytoplasm. pyruvatethiamin diphosphate acetaldehydetransferase (EC 2.2.1.6), encoded by (PA39016_RS27225 and (PA39016_RS27220 or WP_003095069.1)) or PA39016_RS28940 or WP_003093568.1.
- (S)-2-Acetolactate + Thiamine diphosphate <=> Hydroxy ethyl Thiamin diphosphate + Pyruvate in the cytoplasm. 2-Acetolactate pyruvate-lyase (carboxylating) (EC 2.2.1.6), encoded by 798130.4.3549_7.peg or 798130.4.3550_6.peg.
- H+ + 2 Pyruvate => (S)-2-Acetolactate + CO2 in the cytoplasm. acetolactate synthase (EC 2.2.1.6), encoded by WP_003093568.1.
- (S)-2-Acetolactate <=> 2-Oxo-3-hydroxyisovalerate in the cytoplasm. (S)-2-Acetolactate isomerase (EC 5.4.99.3, 1.1.1.86), encoded by 798130.4.3548.peg.
- (R)-2,3-Dihydroxy-3-methylbutanoate + NADP+ <=> 2-Oxo-3-hydroxyisovalerate + H+ + NADPH in the cytoplasm. ketol-acid reductoisomerase (2,3-dihydroxy-3-methylbutanoate) (EC 1.1.1.86), encoded by 798130.4.3548.peg.
- (R)-2,3-Dihydroxy-3-methylbutanoate + NADP+ <=> (S)-2-Acetolactate + H+ + NADPH in the cytoplasm. ketol-acid reductoisomerase (2,3-dihydroxy-3-methylbutanoate) (EC 1.1.1.86), encoded by 798130.4.3548.peg.
- S-Acetyldihydrolipoamide + Thiamine diphosphate => Hydroxy ethyl Thiamin diphosphate + lipoamide in the cytoplasm. Lipoamide synthase (EC 1.2.4.1), encoded by PA39016_RS28940.
- 2-methylbutanoyl-CoA(4-) + FAD <=> 2-methylcrotonoyl-CoA(4-) + FADH2 in the cytoplasm. (S)-2-methylbutanoyl-coa[c]:acceptor 2,3-oxidoreductase (EC 1.3.8.1, 1.3.8.7, 1.3.99.12), encoded by PA39016_RS03720 or PA39016_RS06585 or PA39016_RS28840 or PA39016_RS28835 or PA39016_RS04670 or PA39016_RS05700 or PA39016_RS05690.
- (S)-3-Hydroxyisobutyryl-CoA + H2O => 3-hydroxy-2-methylpropanoate + CoA + H+ in the cytoplasm. 3-hydroxyisobutyryl-CoA hydrolase (EC 3.1.2.4), encoded by PA39016_RS03710 or PA39016_RS03710.
- 3-hydroxy-2-methylpropanoate + NAD+ => 2-methyl-3-oxopropanoate + H+ + NADH in the cytoplasm. 3 hydroxyisobutyrate dehydrogenase (EC 1.1.1.31), encoded by WP_003092188.1 or PA39016_RS29940 or WP_003087748.1 or WP_003087514.1 or WP_023098870.1 or PA39016_RS17715 or PA39016_RS14230 or PA39016_RS30960 or PA39016_RS09380 or PA39016_RS08810.
- 2-methyl-3-oxopropanoate + CoA + NAD+ => CO2 + NADH + Propanoyl-CoA in the cytoplasm. methylmalonate-semialdehyde dehydrogenase (EC 1.2.1.27), encoded by PA39016_RS20600 or PA39016_RS00490 or PA39016_RS03725.
- 3-hydroxy-2-methylpropanoate + NAD+ => H+ + (S)-Methylmalonate semialdehyde + NADH in the cytoplasm. 3-hydroxyisobutyrate dehydrogenase (EC 1.1.1.31), no gene assigned.
- CoA + (S)-Methylmalonate semialdehyde + NAD+ => CO2 + NADH + Propanoyl-CoA in the cytoplasm. (S)-Methylmalonate semialdehyde:NAD+ oxidoreductase (CoA-propanoylating) (EC 1.2.1.27), no gene assigned.
- 2 2-methylbutanoyl-CoA(4-) + O2 => 2 2-methylcrotonoyl-CoA(4-) + 2 H2O in the cytoplasm. (S)-2-methylbutanoyl-CoA:oxygen 2,3-oxidoreductase (EC 1.3.8.1), encoded by PA39016_RS11225 or PA39016_RS16590 or PA39016_RS15060 or PA39016_RS08315 or PA39016_RS14220 or PA39016_RS08825 or PA39016_RS25270 or PA39016_RS28750.
- L-2-aminoadipate(1-) + 3 ATP + L-cysteine + H2O + L-valine <=> 3 AMP + delta(L-2-Aminoadipyl)-L-cysteinyl-D-valine + 3 H+ + 3 Diphosphate in the cytoplasm. L-2-aminohexanedioate:L-cysteine:L-valine ligase (AMP-forming, valine-inverting), encoded by WP_042113038.1.
- L-leucine <=> (3R)-beta-Leucine in the cytoplasm. (2S)-alpha-Leucine 2,3-aminomutase, encoded by PA39016_RS24195.
- (R)-2,3-Dihydroxy-3-methylbutanoate => 3-methyl-2-oxobutanoate + H2O in the cytoplasm. dihydroxy-acid dehydratase (2,3-dihydroxy-3-methylbutanoate) (EC 4.2.1.9), encoded by 798130.4.3907.peg.
- D-erythro-3-Methylmalate + NAD+ => 2-Oxobutanoate + CO2 + NADH in the cytoplasm. (2R,3S)-3-methylmalate:NAD+ oxidoreductase, encoded by 798130.4.1697.peg.
- 3-Carboxy-2-hydroxy-4-methylpentanoate + NAD+ <=> 3-Carboxy-4-methyl-2-oxopentanoate + H+ + NADH in the cytoplasm. 3-isopropylmalate dehydrogenase (EC 1.1.1.85), encoded by 798130.4.1697.peg.
- 3-Carboxy-4-methyl-2-oxopentanoate + H+ => 4-methyl-2-oxopentanoate + CO2 in the cytoplasm. 2-Oxo-4-methyl-3-carboxypentanoate decarboxylation (EC 1.1.1.85), no gene assigned.
- 3-Carboxy-2-hydroxy-4-methylpentanoate <=> 2-Isopropylmaleate + H2O in the cytoplasm. 3-isopropylmalate dehydratase (EC 4.2.1.33), encoded by 798130.4.1699_16.peg or 798130.4.1700_15.peg.
- 2-Isopropylmaleate + H2O <=> 3-Carboxy-3-hydroxy-4-methylpentanoate in the cytoplasm. 2-isopropylmalate hydratase (EC 4.2.1.33), encoded by 798130.4.1699_16.peg or 798130.4.1700_15.peg.
- H2O + L-leucine + NAD+ => 4-methyl-2-oxopentanoate + H+ + NADH + Ammonium in the cytoplasm. L-leucine:NAD+ oxidoreductase(deaminating) irreversible, encoded by WP_003091859.1 or PA39016_RS19905.
- H2O + L-isoleucine + NAD+ => 3-methyl-2-oxopentanoate + H+ + NADH + Ammonium in the cytoplasm. ile-L[c]:nad[c]+ oxidoreductase(deaminating) irreversible, encoded by PA39016_RS19905 or WP_003091859.1.
- 2-methylacetoacetyl-CoA(4-) + CoA => Acetyl-CoA + Propanoyl-CoA in the cytoplasm. 2-Methylacetyl-CoA thiolase (EC 2.3.1.16), encoded by PA39016_RS17710 or PA39016_RS20090 or PA39016_RS09375 or PA39016_RS22665 or PA39016_RS17320 or WP_003091203.1 or PA39016_RS14225 or PA39016_RS11150 or PA39016_RS27700.
- L-erythro-3-Methylmalyl-CoA <=> H2O + H+ + Mesaconyl-CoA in the cytoplasm. (2R,3S)-2-methylmalyl-CoA hydro-lyase (2-methylfumaryl-CoA-forming), encoded by WP_003095709.1 or WP_003085498.1 or PA39016_RS17715 or WP_003090826.1 or PA39016_RS19945 or WP_003086299.1 or WP_003087759.1 or PA39016_RS16775 or PA39016_RS24720 or WP_003086719.1 or PA39016_RS28755 or WP_030048731.1 or WP_003087972.1 or PA39016_RS16325 or WP_003087516.1 or WP_003090929.1 or WP_003085495.1 or WP_003091874.1 or WP_003093932.1 or PA39016_RS06875 or PA39016_RS29940.
- CoA + 3-oxopropanoate + NAD+ => Acetyl-CoA + CO2 + NADH in the cytoplasm. methylmalonate-semialdehyde dehydrogenase (malonic semialdehyde) (EC 1.2.1.27), encoded by PA39016_RS20600 or PA39016_RS00490 or PA39016_RS03725 or PA39016_RS01335.
- Acetoacetate + Succinyl-CoA => Acetoacetyl-CoA + Succinate in the cytoplasm. 3-oxoacid CoA-transferase (Succinyl-CoA: acetoacetate) (EC 2.8.3.5), no gene assigned.
- H+ + L-valine <=> CO2 + Isobutylamine in the cytoplasm. L-Valine carboxy-lyase, encoded by WP_003087961.1.